One subsystem of Path2Models BMID000000141319, a genome-scale metabolic model of Staphylococcus aureus (strain Newman): 2 reactions and 2 genes.
The model assigns no subsystems; reactions are grouped by the KEGG pathway of their KEGG reaction, so a group may be only a fragment of its pathway. Arrows are two-way because the pipeline did not curate directions.

1. acetaldehyde:NAD+ oxidoreductase (CoA-acetylating), EC 1.2.1.10
   H(+) + NADH(2-) + acetyl-CoA(4-) <-> CoA + acetaldehyde + NAD(+)  (intracellular)
   Genes: NWMN_0094
   KEGG R00228

2. R03966, EC 5.3.2.-, 5.3.2.6
   (3E)-2-oxohex-3-enedioate <-> (3E)-2-oxohex-3-enedioate  (intracellular)
   Genes: NWMN_1275
   KEGG R03966

Genes: NWMN_1275, NWMN_0094

Subsystem: Dioxin degradation